# Cardiolipin Biosynthesis CL(18:1(9Z)/22:5(7Z,10Z,13Z,16Z,19Z)/22:5(4Z,7Z,10Z,13Z,16Z)/16:0) (SMP0029212, PW030089)

Organism: Homo sapiens
Category: Metabolic

## Description
Cardiolipin (CL) is an important component of the inner mitochondrial membrane where it constitutes about 20% of the total lipid composition. It is essential for the optimal function of numerous enzymes that are involved in mitochondrial energy metabolism. (Wikipedia) Cardiolipin biosynthesis occurs mainly in the mitochondria, but there also exists an alternative synthesis route for CDP-diacylglycerol that takes place in the endoplasmic reticulum. This second route may supplement this pathway. All membrane-localized enzymes are coloured dark green in the image. First, dihydroxyacetone phosphate (or glycerone phosphate) from glycolysis is used by the cytosolic enzyme glycerol-3-phosphate dehydrogenase [NAD(+)] to synthesize sn-glycerol 3-phosphate. Second, the mitochondrial outer membrane enzyme glycerol-3-phosphate acyltransferase esterifies an acyl-group to the sn-1 position of sn-glycerol 3-phosphate to form 1-acyl-sn-glycerol 3-phosphate (lysophosphatidic acid or LPA). Third, the enzyme 1-acyl-sn-glycerol-3-phosphate acyltransferase converts LPA into phosphatidic acid (PA or 1,2-diacyl-sn-glycerol 3-phosphate) by esterifying an acyl-group to the sn-2 position of the glycerol backbone. PA is then transferred to the inner mitochondrial membrane to continue cardiolipin synthesis. Fourth, magnesium-dependent phosphatidate cytidylyltransferase catalyzes the conversion of PA into CDP-diacylglycerol. Fifth, CDP-diacylglycerol--glycerol-3-phosphate 3-phosphatidyltransferase synthesizes phosphatidylglycerophosphate (PGP). Sixth, phosphatidylglycerophosphatase and protein-tyrosine phosphatase dephosphorylates PGP to form phosphatidylglycerol (PG). Last, cardiolipin synthase catalyzes the synthesis of cardiolipin by transferring a phosphatidyl group from a second CDP-diacylglycerol to PG. It requires a divalent metal cation cofactor.

## Proteins
Phosphatidate cytidylyltransferase 2 (CDS2, O95674); Cardiolipin synthase (CRLS1, Q9UJA2); CDP-diacylglycerol--glycerol-3-phosphate 3-phosphatidyltransferase, mitochondrial (PGS1, Q32NB8); Glycerol-3-phosphate acyltransferase 1, mitochondrial (GPAM, Q9HCL2); Glycerol-3-phosphate dehydrogenase [NAD(+)], cytoplasmic (GPD1, P21695); Phosphatidylglycerophosphatase and protein-tyrosine phosphatase 1 (PTPMT1, Q8WUK0); 1-acyl-sn-glycerol-3-phosphate acyltransferase epsilon (AGPAT5, Q9NUQ2)

## Metabolites
CDP-DG(18:1(9Z)/22:5(7Z,10Z,13Z,16Z,19Z)); CDP-DG(22:5(4Z,7Z,10Z,13Z,16Z)/16:0); CL(18:1(9Z)/22:5(7Z,10Z,13Z,16Z,19Z)/22:5(4Z,7Z,10Z,13Z,16Z)/16:0); Clupanodonoyl-CoA; Coenzyme A; Cytidine monophosphate; Cytidine triphosphate; Dihydroxyacetone phosphate; Glycerol 3-phosphate; Hydrogen Ion; LPA(18:1(9Z)/0:0); NAD; NADH; Oleoyl-CoA; PA(18:1(9Z)/22:5(7Z,10Z,13Z,16Z,19Z)); PG(18:1(9Z)/22:5(7Z,10Z,13Z,16Z,19Z)); PGP(18:1(9Z)/22:5(7Z,10Z,13Z,16Z,19Z)); Phosphate; Pyrophosphate; Water

## Reactions
1. NADH + Dihydroxyacetone phosphate + Hydrogen Ion => NAD + Glycerol 3-phosphate; enzyme: Glycerol-3-phosphate dehydrogenase [NAD(+)], cytoplasmic (GPD1)
2. Oleoyl-CoA + Glycerol 3-phosphate => Coenzyme A + LPA(18:1(9Z)/0:0); enzyme: Glycerol-3-phosphate acyltransferase 1, mitochondrial (GPAM)
3. Clupanodonoyl-CoA + LPA(18:1(9Z)/0:0) => Coenzyme A + PA(18:1(9Z)/22:5(7Z,10Z,13Z,16Z,19Z)); enzyme: 1-acyl-sn-glycerol-3-phosphate acyltransferase epsilon (AGPAT5)
4. Cytidine triphosphate + PA(18:1(9Z)/22:5(7Z,10Z,13Z,16Z,19Z)) => CDP-DG(18:1(9Z)/22:5(7Z,10Z,13Z,16Z,19Z)) + Pyrophosphate; enzyme: Phosphatidate cytidylyltransferase 2 (CDS2); EC 2.7.7.41
5. CDP-DG(18:1(9Z)/22:5(7Z,10Z,13Z,16Z,19Z)) + Glycerol 3-phosphate => Cytidine monophosphate + PGP(18:1(9Z)/22:5(7Z,10Z,13Z,16Z,19Z)); enzyme: CDP-diacylglycerol--glycerol-3-phosphate 3-phosphatidyltransferase, mitochondrial (PGS1); EC 2.7.8.5
6. Water + PGP(18:1(9Z)/22:5(7Z,10Z,13Z,16Z,19Z)) => PG(18:1(9Z)/22:5(7Z,10Z,13Z,16Z,19Z)) + Phosphate; enzyme: Phosphatidylglycerophosphatase and protein-tyrosine phosphatase 1 (PTPMT1)
7. PG(18:1(9Z)/22:5(7Z,10Z,13Z,16Z,19Z)) + CDP-DG(22:5(4Z,7Z,10Z,13Z,16Z)/16:0) => Cytidine monophosphate + CL(18:1(9Z)/22:5(7Z,10Z,13Z,16Z,19Z)/22:5(4Z,7Z,10Z,13Z,16Z)/16:0); enzyme: Cardiolipin synthase (CRLS1)

## Linked pathways
Glycolysis via Dihydroxyacetone phosphate

## References
PMID 16678169, PMID 21173190, PMID 22409430, PMID 18238778, PMID 16460752, PMID 24549054, PMID 7772607, PMID 14702039, PMID 17974005